Organism: Homo sapiens
Category: Metabolic

Summary
A triglyceride (TG, triacylglycerol, TAG, or triacylglyceride) is an ester derived from glycerol and three fatty acids. Triglycerides are the main constituents of body fat in humans and other animals, as well as vegetable fat. They are also present in the blood to enable the bidirectional transference of adipose fat and blood glucose from the liver, and are a major component of human skin oils. (Wikipedia) De novo biosynthesis of triglycerides is also known as the phosphatidic acid pathway, and it is mainly associated with the liver and adipose tissue. All membrane-localized enzymes are coloured dark green in the image. First, dihydroxyacetone phosphate (or glycerone phosphate) from glycolysis is used by the cytosolic enzyme glycerol-3-phosphate dehydrogenase [NAD(+)] to synthesize sn-glycerol 3-phosphate. Second, the mitochondrial outer membrane enzyme glycerol-3-phosphate acyltransferase esterifies an acyl-group to the sn-1 position of sn-glycerol 3-phosphate to form 1-acyl-sn-glycerol 3-phosphate (lysophosphatidic acid or LPA). The next three steps are localized to the endoplasmic reticulum membrane. The enzyme 1-acyl-sn-glycerol-3-phosphate acyltransferase converts LPA into phosphatidic acid (1,2-diacyl-sn-glycerol 3-phosphate) by esterifying an acyl-group to the sn-2 position of the glycerol backbone. Next, magnesium-dependent phosphatidate phosphatase catalyzes the conversion of phosphatidic acid into diacylglycerol. Last, the enzyme diacylglycerol O-acyltransferase synthesizes triacylglycerol from diacylglycerol and a fatty acyl-CoA.

Reactions and transport
1. NADH + Dihydroxyacetone phosphate + Hydrogen Ion => NAD + Glycerol 3-phosphate; catalysed by Glycerol-3-phosphate dehydrogenase [NAD(+)], cytoplasmic (GPD1)
2. Palmitoleyl-CoA + Glycerol 3-phosphate => Coenzyme A + LPA(16:1(9Z)/0:0); catalysed by Glycerol-3-phosphate acyltransferase 1, mitochondrial (GPAM)
3. Eicosapentaenoyl-CoA + LPA(16:1(9Z)/0:0) => Coenzyme A + PA(16:1(9Z)/20:5(5Z,8Z,11Z,14Z,17Z)); catalysed by 1-acyl-sn-glycerol-3-phosphate acyltransferase alpha (AGPAT1)
4. Water + PA(16:1(9Z)/20:5(5Z,8Z,11Z,14Z,17Z)) => DG(16:1(9Z)/20:5(5Z,8Z,11Z,14Z,17Z)/0:0) + Phosphate; catalysed by Phosphatidate phosphatase LPIN1 (LPIN1)
5. Arachidonyl-CoA + DG(16:1(9Z)/20:5(5Z,8Z,11Z,14Z,17Z)/0:0) => Coenzyme A + TG(16:1(9Z)/20:5(5Z,8Z,11Z,14Z,17Z)/20:4(5Z,8Z,11Z,14Z)); catalysed by Diacylglycerol O-acyltransferase 1 (DGAT1)

Linked pathways
Glycolysis via Dihydroxyacetone phosphate

Proteins
Glycerol-3-phosphate acyltransferase 1, mitochondrial (GPAM, Q9HCL2); Glycerol-3-phosphate dehydrogenase [NAD(+)], cytoplasmic (GPD1, P21695); 1-acyl-sn-glycerol-3-phosphate acyltransferase alpha (AGPAT1, Q99943); Diacylglycerol O-acyltransferase 1 (DGAT1, O75907); Phosphatidate phosphatase LPIN1 (LPIN1, Q14693)

Metabolites
Arachidonyl-CoA; Coenzyme A; DG(16:1(9Z)/20:5(5Z,8Z,11Z,14Z,17Z)/0:0); Dihydroxyacetone phosphate; Eicosapentaenoyl-CoA; Glycerol 3-phosphate; Hydrogen Ion; LPA(16:1(9Z)/0:0); NAD; NADH; PA(16:1(9Z)/20:5(5Z,8Z,11Z,14Z,17Z)); Palmitoleyl-CoA; Phosphate; TG(16:1(9Z)/20:5(5Z,8Z,11Z,14Z,17Z)/20:4(5Z,8Z,11Z,14Z)); Water

References
PMID 18238778, PMID 21873652, PMID 16214399, PMID 8944226, PMID 24549054, PMID 7772607, PMID 14702039, PMID 17974005

Pathway: De Novo Triacylglycerol Biosynthesis TG(16:1(9Z)/20:5(5Z,8Z,11Z,14Z,17Z)/20:4(5Z,8Z,11Z,14Z)) (SMP0021617, PW022492)